Cardiolipin Biosynthesis CL(10:0/22:0/24:0/25:0) (SMP0600976)

Organism: Rattus norvegicus
Category: Metabolite Pathway / Metabolic
Propagated by homology from SMP0179115

Description
Cardiolipin (CL) is an important component of the inner mitochondrial membrane where it constitutes about 20% of the total lipid composition. It is essential for the optimal function of numerous enzymes that are involved in mitochondrial energy metabolism (Wikipedia). Cardiolipin biosynthesis occurs mainly in the mitochondria, but there also exists an alternative synthesis route for CDP-diacylglycerol that takes place in the endoplasmic reticulum. This second route may supplement this pathway. All membrane-localized enzymes are coloured dark green in the image. First, dihydroxyacetone phosphate (or glycerone phosphate) from glycolysis is used by the cytosolic enzyme glycerol-3-phosphate dehydrogenase [NAD(+)] to synthesize sn-glycerol 3-phosphate. Second, the mitochondrial outer membrane enzyme glycerol-3-phosphate acyltransferase esterifies an acyl-group to the sn-1 position of sn-glycerol 3-phosphate to form 1-acyl-sn-glycerol 3-phosphate (lysophosphatidic acid or LPA). Third, the enzyme 1-acyl-sn-glycerol-3-phosphate acyltransferase converts LPA into phosphatidic acid (PA or 1,2-diacyl-sn-glycerol 3-phosphate) by esterifying an acyl-group to the sn-2 position of the glycerol backbone. PA is then transferred to the inner mitochondrial membrane to continue cardiolipin synthesis. Fourth, magnesium-dependent phosphatidate cytidylyltransferase catalyzes the conversion of PA into CDP-diacylglycerol. Fifth, CDP-diacylglycerol--glycerol-3-phosphate 3-phosphatidyltransferase synthesizes phosphatidylglycerophosphate (PGP). Sixth, phosphatidylglycerophosphatase and protein-tyrosine phosphatase dephosphorylates PGP to form phosphatidylglycerol (PG). Last, cardiolipin synthase catalyzes the synthesis of cardiolipin by transferring a phosphatidyl group from a second CDP-diacylglycerol to PG. It requires a divalent metal cation cofactor.

References
PMID 15057822, PMID 22673903, PMID 15489334, PMID 15632090